Threonine and Lysine Metabolism in Laribacter hongkongensis HLHK9
Subsystem of EMBL GEMs Laribacter hongkongensis HLHK9, a genome-scale metabolic model of Laribacter hongkongensis HLHK9. It holds 13 reactions and 16 genes.
The model file names no subsystems; reactions are grouped by the subsystem or pathway that their identifiers have in BiGG, VMH, KEGG or MetaCyc, so a group may be only a fragment of its pathway.

1. Aspartate-semialdehyde dehydrogenase, EC 1.2.1.11
   L-Aspartate 4-semialdehyde + NADP+ + Phosphate <=> 4-Phospho-L-aspartate + H+ + NADPH  (cytosol)
   Genes: WP_012696721.1 or WP_012696722.1

2. Aspartate kinase, EC 2.7.2.4
   L-Aspartate + ATP <=> 4-Phospho-L-aspartate + ADP  (cytosol)
   Genes: WP_012696291.1

3. L-allo-threonine dehydrogenase, EC 1.1.1.381
   L-Allo-threonine + NADP+ <=> L-2-Amino-3-oxobutanoate + H+ + NADPH  (cytosol)
   Genes: WP_012698315.1

4. Dihydrodipicolinate synthase
   L-Aspartate 4-semialdehyde + Pyruvate => 2,3-Dihydrodipicolinate + H+ + 2 H2O  (cytosol)
   Genes: WP_012696182.1

5. Dihydrodipicolinate reductase (NADPH), EC 1.3.1.26
   2,3-Dihydrodipicolinate + H+ + NADPH => NADP+ + 2,3,4,5-Tetrahydrodipicolinate  (cytosol)
   Genes: WP_012696905.1 or WP_012698127.1

6. Tetrahydrodipicolinate succinylase, EC 2.3.1.117
   H2O + Succinyl-CoA + 2,3,4,5-Tetrahydrodipicolinate => CoA + N-Succinyl-2-L-amino-6-oxoheptanedioate  (cytosol)
   Genes: WP_012696164.1

7. Succinyldiaminopimelate transaminase, EC 2.6.1.17
   2-Oxoglutarate + N-Succinyl-LL-2,6-diaminoheptanedioate <=> L-Glutamate + N-Succinyl-2-L-amino-6-oxoheptanedioate  (cytosol)
   Genes: WP_012696163.1 or WP_012697388.1

8. Homoserine kinase, EC 2.7.1.39
   ATP + L-Homoserine => ADP + H+ + O-Phospho-L-homoserine  (cytosol)
   Genes: WP_012698427.1

9. Threonine synthase, EC 4.2.3.1
   H2O + O-Phospho-L-homoserine => Phosphate + L-Threonine  (cytosol)
   Genes: WP_012696072.1

10. Succinyl-diaminopimelate desuccinylase, EC 3.5.1.18
   H2O + N-Succinyl-LL-2,6-diaminoheptanedioate => LL-2,6-Diaminoheptanedioate + Succinate  (cytosol)
   Genes: WP_012697403.1

11. Diaminopimelate epimerase, EC 5.1.1.7
   LL-2,6-Diaminoheptanedioate <=> Meso-2,6-Diaminoheptanedioate  (cytosol)
   Genes: WP_012697326.1

12. Diaminopimelate decarboxylase, EC 4.1.1.20
   Meso-2,6-Diaminoheptanedioate + H+ => CO2 + L-Lysine  (cytosol)
   Genes: WP_012695512.1

13. Lysine decarboxylase, EC 4.1.1.18
   H+ + L-Lysine => 1,5-Diaminopentane + CO2  (cytosol)
   Genes: WP_012696516.1